Solanum_tuberosum_SEED_model (dengxiao01/model_contorl): Starch and sucrose metabolism
Organism: Solanum tuberosum
10 reactions and 27 genes.
The model file names no subsystems; reactions are grouped by the subsystem or pathway that their identifiers have in BiGG, VMH, KEGG or MetaCyc, so a group may be only a fragment of its pathway.

1. UDP D glucuronate carboxy lyase UDP D xylose forming (rxn01007_c0), EC 4.1.1.35
   H+ + UDPglucuronate -> CO2 + UDP-xylose  (cytosol_0)
   Genes: PGSC0003DMT400011795 or PGSC0003DMT400060473 or PGSC0003DMT400001071 or PGSC0003DMT400018431 or PGSC0003DMT400001151 or PGSC0003DMT400061493 or PGSC0003DMT400029590 or PGSC0003DMT400029477 or PGSC0003DMT400071313 or PGSC0003DMT400045357

2. sucrose alpha glucohydrolase d0 (rxn15069_d0), EC 3.2.1.20, 3.2.1.26, 3.2.1.48
   H2O + Sucrose -> ALPHA-D-GLUCOSE + FRUCTOSE  (stroma_0)
   Genes: PGSC0003DMT400068246 or PGSC0003DMT400004043 or PGSC0003DMT400007125 or PGSC0003DMT400067153 or PGSC0003DMT400034053 or PGSC0003DMT400050204 or PGSC0003DMT400025736

3. ATP:D-fructose 6-phosphotransferase (rxn15435_d0), EC 2.7.1.1, 2.7.1.4
   ATP + FRUCTOSE -> ADP + H+ + 6-O-phosphonato-beta-D-fructofuranose  (stroma_0)
   Genes: PGSC0003DMT400062304 or PGSC0003DMT400026605 or PGSC0003DMT400078780 or PGSC0003DMT400069198

4. sucrose alpha glucohydrolase m0 (rxn15069_m0), EC 3.2.1.20, 3.2.1.26, 3.2.1.48
   H2O + Sucrose -> ALPHA-D-GLUCOSE + FRUCTOSE  (mitochondria_0)
   Genes: PGSC0003DMT400068246 or PGSC0003DMT400004043 or PGSC0003DMT400007125 or PGSC0003DMT400067153 or PGSC0003DMT400034053 or PGSC0003DMT400050204 or PGSC0003DMT400025736

5. ATP:D-fructose 6-phosphotransferase (rxn15435_m0), EC 2.7.1.1, 2.7.1.4
   ATP + FRUCTOSE -> ADP + H+ + 6-O-phosphonato-beta-D-fructofuranose  (mitochondria_0)
   Genes: PGSC0003DMT400042598 or PGSC0003DMT400034299 or PGSC0003DMT400006474 or PGSC0003DMT400000795

6. sucrose alpha glucohydrolase n0 (rxn15069_n0), EC 3.2.1.20, 3.2.1.26, 3.2.1.48
   H2O + Sucrose -> ALPHA-D-GLUCOSE + FRUCTOSE  (nucleus_0)
   Genes: PGSC0003DMT400068246 or PGSC0003DMT400004043 or PGSC0003DMT400007125 or PGSC0003DMT400067153 or PGSC0003DMT400034053 or PGSC0003DMT400050204 or PGSC0003DMT400025736

7. sucrose 6F phosphate phosphohydrolase (rxn00578_c0), EC 3.1.3.24
   H2O + 6-Phosphosucrose <-> Phosphate + Sucrose  (cytosol_0)
   Genes: unknown gene

8. sucrose alpha glucohydrolase (rxn15069_c0), EC 3.2.1.20, 3.2.1.26, 3.2.1.48
   H2O + Sucrose -> ALPHA-D-GLUCOSE + FRUCTOSE  (cytosol_0)
   Genes: PGSC0003DMT400068246 or PGSC0003DMT400004043 or PGSC0003DMT400007125 or PGSC0003DMT400067153 or PGSC0003DMT400034053 or PGSC0003DMT400050204 or PGSC0003DMT400025736

9. ATP:D-fructose 6-phosphotransferase (rxn15435_c0), EC 2.7.1.1, 2.7.1.4
   ATP + FRUCTOSE -> ADP + H+ + 6-O-phosphonato-beta-D-fructofuranose  (cytosol_0)
   Genes: PGSC0003DMT400062304 or PGSC0003DMT400026605 or PGSC0003DMT400078780 or PGSC0003DMT400069198

10. UDP glucose D fructose 6 phosphate 2 alpha D glucosyltransferase (rxn15062_c0), EC 2.4.1.14
   UDP-glucose + 6-O-phosphonato-beta-D-fructofuranose <-> UDP + 6-Phosphosucrose  (cytosol_0)
   Genes: PGSC0003DMT400067951 or PGSC0003DMT400071807